Cardiolipin Biosynthesis CL(i-12:0/i-18:0/i-18:0/23:0) (PW551101)

Organism: Mus musculus
Category: Metabolic
Propagated by homology from PW481128

Description:
Cardiolipin (CL) is an important component of the inner mitochondrial membrane where it constitutes about 20% of the total lipid composition. It is essential for the optimal function of numerous enzymes that are involved in mitochondrial energy metabolism (Wikipedia). Cardiolipin biosynthesis occurs mainly in the mitochondria, but there also exists an alternative synthesis route for CDP-diacylglycerol that takes place in the endoplasmic reticulum. This second route may supplement this pathway. All membrane-localized enzymes are coloured dark green in the image. First, dihydroxyacetone phosphate (or glycerone phosphate) from glycolysis is used by the cytosolic enzyme glycerol-3-phosphate dehydrogenase [NAD(+)] to synthesize sn-glycerol 3-phosphate. Second, the mitochondrial outer membrane enzyme glycerol-3-phosphate acyltransferase esterifies an acyl-group to the sn-1 position of sn-glycerol 3-phosphate to form 1-acyl-sn-glycerol 3-phosphate (lysophosphatidic acid or LPA). Third, the enzyme 1-acyl-sn-glycerol-3-phosphate acyltransferase converts LPA into phosphatidic acid (PA or 1,2-diacyl-sn-glycerol 3-phosphate) by esterifying an acyl-group to the sn-2 position of the glycerol backbone. PA is then transferred to the inner mitochondrial membrane to continue cardiolipin synthesis. Fourth, magnesium-dependent phosphatidate cytidylyltransferase catalyzes the conversion of PA into CDP-diacylglycerol. Fifth, CDP-diacylglycerol--glycerol-3-phosphate 3-phosphatidyltransferase synthesizes phosphatidylglycerophosphate (PGP). Sixth, phosphatidylglycerophosphatase and protein-tyrosine phosphatase dephosphorylates PGP to form phosphatidylglycerol (PG). Last, cardiolipin synthase catalyzes the synthesis of cardiolipin by transferring a phosphatidyl group from a second CDP-diacylglycerol to PG. It requires a divalent metal cation cofactor.

Proteins:
Glycerol-3-phosphate dehydrogenase [NAD(+)], cytoplasmic (Gpd1, P13707); Glycerol-3-phosphate dehydrogenase [NAD(+)], cytoplasmic (Gpd1, Q5DTS5); 1-Acyl-sn-glycerol-3-phosphate acyltransferase epsilon (Agpat5, Q9D1E8); 1-acyl-sn-glycerol-3-phosphate acyltransferase epsilon (Agpat5, Q8CGN6); Phosphatidate cytidylyltransferase 2 (Cds2, Q99L43); Phosphatidate cytidylyltransferase 2 (Cds2, Q6NSU1); CDP-diacylglycerol--glycerol-3-phosphate 3-phosphatidyltransferase, mitochondrial (Pgs1, Q8BHF7); CDP-diacylglycerol--glycerol-3-phosphate 3-phosphatidyltransferase, mitochondrial (Pgs1, Q8R4R7); Phosphatidylglycerophosphatase and protein-tyrosine phosphatase 1 (Ptpmt1, Q66GT5); Phosphatidylglycerophosphatase and protein-tyrosine phosphatase 1 (Ptpmt1, Q9D622); Glycerol-3-phosphate acyltransferase; Cardiolipin synthase

Genes in the diagram:
Gpam, Crls1

Metabolites:
CDP-DG(i-12:0/i-18:0); Coenzyme A; Cytidine monophosphate; Cytidine triphosphate; Dihydroxyacetone phosphate; Glycerol 3-phosphate; Hydrogen Ion; Isododecanoyl-CoA; Isooctadecanoyl-CoA; LysoPA(i-12:0/0:0); NAD; NADH; PA(i-12:0/i-18:0); PG(16:0/16:0); PGP(i-12:0/i-18:0); Phosphate; Pyrophosphate; Water

Reactions among these elements:
1. Dihydroxyacetone phosphate + NADH => Glycerol 3-phosphate + NAD; enzyme: Glycerol-3-phosphate dehydrogenase [NAD(+)], cytoplasmic (Gpd1)
2. Isododecanoyl-CoA + Glycerol 3-phosphate => Coenzyme A + LysoPA(i-12:0/0:0); enzyme: Glycerol-3-phosphate acyltransferase
3. LysoPA(i-12:0/0:0) + Isooctadecanoyl-CoA => PA(i-12:0/i-18:0) + Coenzyme A; enzyme: 1-Acyl-sn-glycerol-3-phosphate acyltransferase epsilon
4. Cytidine triphosphate + PA(i-12:0/i-18:0) => Pyrophosphate + CDP-DG(i-12:0/i-18:0); enzyme: Phosphatidate cytidylyltransferase 2
5. CDP-DG(i-12:0/i-18:0) + Glycerol 3-phosphate => PGP(i-12:0/i-18:0) + Cytidine monophosphate; enzyme: CDP-diacylglycerol--glycerol-3-phosphate 3-phosphatidyltransferase, mitochondrial